universal_model_io (krotlkpt/D_glgC_FBA): Amino acid metabolism: Glycine, Serine and Threonine metabolism
Organism: an organism or community that the file does not name
6 reactions.
The model file names no subsystems; reactions are grouped by the subsystem or pathway that their identifiers have in BiGG, VMH, KEGG or MetaCyc, so a group may be only a fragment of its pathway.

reaction | equation | compartment | EC | gene rule | PMID
Threonine aldolase | Acetaldehyde + Glycine -> L-Threonine | mitochondrion | 4.1.2.48, 4.1.2.5 | - | -
Homoserine dehydrogenase | L-Aspartate 4-semialdehyde + H+ + NADH -> L-Homoserine + NAD+ | mitochondrion | 1.1.1.3 | - | -
3 phosphoglycerate oxidoreducatase; NAD dependent | 3-Phospho-D-glycerate + NAD+ -> 3-Phosphohydroxypyruvate + H+ + NADH | mitochondrion | - | - | -
Phosphoserine aminotransferase | 3-Phosphohydroxypyruvate + L-Glutamate -> 2-Oxoglutarate + O-Phospho-L-serine | mitochondrion | 2.6.1.52 | - | -
Phosphoserine phosphatase | H2O + O-Phospho-L-serine -> Phosphate + L-Serine | mitochondrion | 3.1.3.3 | - | -
L-serine deaminase | L-Serine -> Ammonium + Pyruvate | mitochondrion | - | - | -